Cardiolipin Biosynthesis CL(14:0/a-21:0/a-21:0/24:0) (PW204617)

Organism: Homo sapiens
Category: Metabolic

Description:
Cardiolipin (CL) is an important component of the inner mitochondrial membrane where it constitutes about 20% of the total lipid composition. It is essential for the optimal function of numerous enzymes that are involved in mitochondrial energy metabolism (Wikipedia). Cardiolipin biosynthesis occurs mainly in the mitochondria, but there also exists an alternative synthesis route for CDP-diacylglycerol that takes place in the endoplasmic reticulum. This second route may supplement this pathway. All membrane-localized enzymes are coloured dark green in the image. First, dihydroxyacetone phosphate (or glycerone phosphate) from glycolysis is used by the cytosolic enzyme glycerol-3-phosphate dehydrogenase [NAD(+)] to synthesize sn-glycerol 3-phosphate. Second, the mitochondrial outer membrane enzyme glycerol-3-phosphate acyltransferase esterifies an acyl-group to the sn-1 position of sn-glycerol 3-phosphate to form 1-acyl-sn-glycerol 3-phosphate (lysophosphatidic acid or LPA). Third, the enzyme 1-acyl-sn-glycerol-3-phosphate acyltransferase converts LPA into phosphatidic acid (PA or 1,2-diacyl-sn-glycerol 3-phosphate) by esterifying an acyl-group to the sn-2 position of the glycerol backbone. PA is then transferred to the inner mitochondrial membrane to continue cardiolipin synthesis. Fourth, magnesium-dependent phosphatidate cytidylyltransferase catalyzes the conversion of PA into CDP-diacylglycerol. Fifth, CDP-diacylglycerol--glycerol-3-phosphate 3-phosphatidyltransferase synthesizes phosphatidylglycerophosphate (PGP). Sixth, phosphatidylglycerophosphatase and protein-tyrosine phosphatase dephosphorylates PGP to form phosphatidylglycerol (PG). Last, cardiolipin synthase catalyzes the synthesis of cardiolipin by transferring a phosphatidyl group from a second CDP-diacylglycerol to PG. It requires a divalent metal cation cofactor.

Proteins:
Glycerol-3-phosphate dehydrogenase [NAD(+)], cytoplasmic (GPD1, P21695); 1-Acyl-sn-glycerol-3-phosphate acyltransferase epsilon (AGPAT5, Q9NUQ2); Phosphatidate cytidylyltransferase 2 (CDS2, O95674); CDP-diacylglycerol--glycerol-3-phosphate 3-phosphatidyltransferase, mitochondrial (PGS1, Q32NB8); Phosphatidylglycerophosphatase and protein-tyrosine phosphatase 1 (PTPMT1, Q8WUK0); Glycerol-3-phosphate acyltransferase

Genes in the diagram:
GPAM

Metabolites:
Anteisoheneicosanoyl-CoA; Coenzyme A; Cytidine monophosphate; Cytidine triphosphate; Dihydroxyacetone phosphate; Glycerol 3-phosphate; Hydrogen Ion; LysoPA(14:0/0:0); NAD; NADH; PG(16:0/16:0); Phosphate; Pyrophosphate; Tetradecanoyl-CoA ; Water

Reactions among these elements:
1. Dihydroxyacetone phosphate + NADH => Glycerol 3-phosphate + NAD; enzyme: Glycerol-3-phosphate dehydrogenase [NAD(+)], cytoplasmic (GPD1)
2. Tetradecanoyl-CoA  + Glycerol 3-phosphate => Coenzyme A + LysoPA(14:0/0:0); enzyme: Glycerol-3-phosphate acyltransferase (GPAM), glycerol-3-phosphate acyltransferase

References:
PMID 16678169, PMID 21173190, PMID 22409430, PMID 18238778, PMID 16460752